KBase model GCF_000208385.1: Glycine, serine and threonine metabolism
Organism: Parasphaerochaeta coccoides DSM 17374
19 reactions and 20 genes.
The model file names no subsystems; reactions are grouped by the subsystem or pathway that their identifiers have in BiGG, VMH, KEGG or MetaCyc, so a group may be only a fragment of its pathway.

1. ATP:L-aspartate 4-phosphotransferase (rxn00337_c0), EC 2.7.2.4
   ATP + L-Aspartate <=> ADP + 4-Phospho-L-aspartate  (cytosol)
   Genes: SPICO_RS02160 and SPICO_RS01310

2. L-Aspartate-4-semialdehyde:NADP+ oxidoreductase (phosphorylating) (rxn01643_c0), EC 1.2.1.11
   NADPH + H+ + 4-Phospho-L-aspartate => NADP + Phosphate + L-Aspartate4-semialdehyde  (cytosol)
   Genes: SPICO_RS06755

3. L-Homoserine:NAD+ oxidoreductase (rxn01301_c0), EC 1.1.1.3
   NAD + L-Homoserine <=> NADH + H+ + L-Aspartate4-semialdehyde  (cytosol)
   Genes: SPICO_RS02160

4. L-Homoserine:NADP+ oxidoreductase (rxn01302_c0), EC 1.1.1.3
   NADP + L-Homoserine <=> NADPH + H+ + L-Aspartate4-semialdehyde  (cytosol)
   Genes: SPICO_RS02160

5. ATP:(R)-glycerate 3-phosphotransferase (rxn01102_c0), EC 2.7.1.31
   ATP + Glycerate <=> ADP + H+ + 3-Phosphoglycerate  (cytosol)
   Genes: SPICO_RS09050

6. 3-Phospho-D-glycerate:NAD+ 2-oxidoreductase (rxn01101_c0), EC 1.1.1.95
   NAD + 3-Phosphoglycerate <=> NADH + H+ + 3-Phosphonooxypyruvate  (cytosol)
   Genes: SPICO_RS02010 and SPICO_RS00115

7. 3-Phosphoserine:2-oxoglutarate aminotransferase (rxn02914_c0), EC 2.6.1.52
   2-Oxoglutarate + phosphoserine <=> L-Glutamate + 3-Phosphonooxypyruvate  (cytosol)
   Genes: SPICO_RS02015

8. ATP:L-homoserine O-phosphotransferase (rxn01300_c0), EC 2.7.1.39
   ATP + L-Homoserine <=> ADP + H+ + O-Phospho-L-homoserine  (cytosol)
   Genes: SPICO_RS01430

9. O-phospho-L-homoserine phosphate-lyase (adding water;L-threonine-forming) (rxn01069_c0), EC 4.2.3.1, 4.2.99.2
   H2O + O-Phospho-L-homoserine => Phosphate + L-Threonine  (cytosol)
   Genes: SPICO_RS02165

10. L-threonine ammonia-lyase (2-oxobutanoate-forming) (rxn00737_c0), EC 4.3.1.19
   L-Threonine => NH3 + 2-Oxobutyrate  (cytosol)
   Genes: SPICO_RS08265

11. L-Threonine:NAD+ oxidoreductase (rxn01068_c0), EC 1.1.1.103
   NAD + L-Threonine <=> NADH + H+ + L-2-Amino-acetoacetate  (cytosol)
   Genes: SPICO_RS05460

12. Acetyl-CoA:glycine C-acetyltransferase (rxn00274_c0), EC 2.3.1.29
   Acetyl-CoA + Glycine <=> CoA + L-2-Amino-acetoacetate  (cytosol)
   Genes: SPICO_RS05455

13. L-threonine acetaldehyde-lyase (glycine-forming) (rxn00541_c0), EC 4.1.2.5
   L-Threonine <=> Glycine + Acetaldehyde  (cytosol)
   Genes: SPICO_RS07310

14. 5,10-Methylenetetrahydrofolate:glycine hydroxymethyltransferase (rxn00692_c0), EC 2.1.2.1
   H2O + Glycine + 5-10-Methylenetetrahydrofolate <=> L-Serine + Tetrahydrofolate  (cytosol)
   Genes: SPICO_RS05550

15. L-serine ammonia-lyase (rxn00165_c0), EC 4.2.1.13, 4.3.1.17, 4.3.1.19
   L-Serine => NH3 + Pyruvate  (cytosol)
   Genes: SPICO_RS00375

16. L-serine hydro-lyase [adding 1-C-(indol-3-yl)glycerol 3-phosphate; L-tryptophan and glyceraldehyde-3-phosphate-forming] (rxn01964_c0), EC 4.2.1.20
   L-Serine + Indoleglycerol phosphate => H2O + L-Tryptophan + Glyceraldehyde3-phosphate  (cytosol)

17. S-aminomethyldihydrolipoylprotein:(6S)-tetrahydrofolate aminomethyltransferase (ammonia-forming) (rxn06600_c0), EC 2.1.2.10
   Tetrahydrofolate + S-Aminomethyldihydrolipoylprotein => NH3 + 5-10-Methylenetetrahydrofolate + Dihydrolipolprotein  (cytosol)
   Genes: SPICO_RS06240 and SPICO_RS06235

18. dihydrolipoylprotein:NAD+ oxidoreductase (rxn06493_c0), EC 1.8.1.4
   NAD + Dihydrolipolprotein <=> NADH + H+ + Lipoylprotein  (cytosol)
   Genes: SPICO_RS08425 or SPICO_RS06235 or (SPICO_RS06225 and SPICO_RS06235 and SPICO_RS06230)

19. glycine:lipoylprotein oxidoreductase (decarboxylating and acceptor-aminomethylating) (rxn06377_c0), EC 1.4.4.2
   Glycine + H+ + Lipoylprotein => CO2 + S-Aminomethyldihydrolipoylprotein  (cytosol)
   Genes: SPICO_RS06225 or SPICO_RS06230

Genes: SPICO_RS00375, SPICO_RS08425, SPICO_RS06235, SPICO_RS06225, SPICO_RS06230, SPICO_RS02160, SPICO_RS01310, SPICO_RS09050, SPICO_RS05550, SPICO_RS06755, SPICO_RS08265, SPICO_RS01430, SPICO_RS02165, SPICO_RS02010, SPICO_RS00115, SPICO_RS06240, SPICO_RS05460, SPICO_RS07310, SPICO_RS05455, SPICO_RS02015